Zeatin biosynthesis in Vibrio splendidus (strain LGP32)
Subsystem of Path2Models BMID000000140212, a genome-scale metabolic model of Vibrio splendidus (strain LGP32). It holds 1 reaction and 1 gene.
The model assigns no subsystems; reactions are grouped by the KEGG pathway of their KEGG reaction, so a group may be only a fragment of its pathway. Arrows are two-way because the pipeline did not curate directions.

1. delta2-isopentenyl-diphosphate:tRNA isopentenyltransferase, EC 2.5.1.75, 2.5.1.8
   Dimethylallyl diphosphate + polynucleotide <=> diphosphate(3-) + tRNA containing 6-isopentenyladenosine  (intracellular)
   Genes: VS_0269
   KEGG R01122